Path2Models BMID000000142527: Linoleic acid metabolism
Organism: Helicobacter pylori Shi169
1 reaction and 1 gene.
The model assigns no subsystems; reactions are grouped by the KEGG pathway of their KEGG reaction, so a group may be only a fragment of its pathway. Arrows are two-way because the pipeline did not curate directions.

1. Phosphatidylcholine 2-acylhydrolase, EC 3.1.1.4
   linoleate + 1-acylglycerophosphocholine <=> a 1,2-diacyl-sn-glycero-3-phosphocholine + H2O  (intracellular)
   Genes: HPSH169_02570